I46 (AGStecher/OMM12-Resource): ferulate and sinapate biosynthesis
Organism: [Clostridium] innocuum
4 reactions and 1 gene.

- H2O + NAD + Ferulaldehyde => 2 H+ + NADH + Ferulate in the cytosol. Coniferyl aldehyde:NAD oxidoreductase (EC 1.2.1.68), encoded by QQR27115_1.
- H2O + NADP + Ferulaldehyde => 2 H+ + NADPH + Ferulate in the cytosol. Coniferyl aldehyde:NADP oxidoreductase (EC 1.2.1.68), encoded by QQR27115_1.
- H2O + NAD + Sinapaldehyde => 2 H+ + NADH + Sinapate in the cytosol. sinapoyl aldehyde:NAD oxidoreductase (EC 1.2.1.68), encoded by QQR27115_1.
- H2O + NADP + Sinapaldehyde <=> 2 H+ + NADPH + Sinapate in the cytosol. sinapoyl aldehyde:NADP oxidoreductase (EC 1.2.1.68), encoded by QQR27115_1.